AGORA 1.03 Anaerostipes sp. 3_2_56FAA: Folate metabolism
Organism: Anaerostipes sp. 3_2_56FAA
28 reactions and 20 genes.

1. 4-amino-4-deoxychorismate synthase, EC 2.6.1.85
   chorismate + L-glutamine → 4-amino-4-deoxychorismate + L-glutamate(1-)  (cytosol)
   Genes: 665937.3.peg.331 and 665937.3.peg.332

2. 4-aminobenzoate synthase, EC 4.1.3.38
   4-amino-4-deoxychorismate → 4-Aminobenzoate + H+ + pyruvate  (cytosol)
   Genes: 665937.3.peg.329 and 665937.3.peg.330

3. dihydropteroate synthase
   2-Amino-4-hydroxy-6-hydroxymethyl-7,8-dihydropteridine + 4-Aminobenzoate → Dihydropteroate + H2O  (cytosol)
   Genes: 665937.3.peg.166

4. dihydrofolate synthase, EC 6.3.2.12, 6.3.2.17
   ATP + Dihydropteroate + L-glutamate(1-) → ADP + 7,8-Dihydrofolate + H+ + phosphate  (cytosol)
   Genes: (665937.3.peg.168 and 665937.3.peg.169) or (665937.3.peg.168 and 665937.3.peg.169) or 665937.3.peg.3012

5. dihydrofolate reductase
   7,8-Dihydrofolate + NADP+ ⇌ Folate + NADPH  (cytosol)
   Genes: 665937.3.peg.2693 or 665937.3.peg.3239

6. Dihydrofolate Reductase, EC 1.5.1.3
   7,8-Dihydrofolate + H+ + NADPH ⇌ NADP+ + 5,6,7,8-Tetrahydrofolate  (cytosol)
   Genes: 665937.3.peg.2693 or 665937.3.peg.3239

7. Folylpolyglutamate Synthetase
   ATP + 4 L-glutamate(1-) + 5,6,7,8-Tetrahydrofolate → pentaglutamyl folate (THF) + ADP + 3 H2O + H+ + phosphate  (cytosol)
   Genes: 665937.3.peg.168 or 665937.3.peg.169 or 665937.3.peg.3012

8. TetrahydrofolateL-glutamate gamma-ligase (ADP-forming), EC 6.3.2.17
   ATP + L-glutamate(1-) + 5,6,7,8-Tetrahydrofolate → ADP + H+ + phosphate + Tetrahydrofolyl-[Glu](2)  (cytosol)
   Genes: (665937.3.peg.168 and 665937.3.peg.169) or (665937.3.peg.168 and 665937.3.peg.169) or 665937.3.peg.3012

9. Formate-Tetrahydrofolate Ligase
   ATP + Formate + 5,6,7,8-Tetrahydrofolate → 10-Formyltetrahydrofolate + ADP + phosphate  (cytosol)
   Genes: 665937.3.peg.682 and 665937.3.peg.683

10. Folylpolyglutamate Synthetase (10Fthf)
   10-Formyltetrahydrofolate + ATP + 4 L-glutamate(1-) → 10-formyltetrahydrofolate-[Glu](5) + ADP + 3 H2O + H+ + phosphate  (cytosol)
   Genes: (665937.3.peg.168 and 665937.3.peg.169) or (665937.3.peg.168 and 665937.3.peg.169) or 665937.3.peg.3012

11. Methenyltetrahydrofolate Cyclohydrolase, EC 1.5.1.15, 3.5.4.9
   H2O + 5,10-Methenyltetrahydrofolate ⇌ 10-Formyltetrahydrofolate + H+  (cytosol)
   Genes: 665937.3.peg.681 and 665937.3.peg.682 and 665937.3.peg.683

12. dihydropteroate synthase, EC 2.5.1.15
   4-Aminobenzoate + 6-hydroxymethyl-dihydropterin pyrophosphate → Dihydropteroate + Diphosphate  (cytosol)
   Genes: 665937.3.peg.166

13. dihydropteroate synthase, EC 2.5.1.15
   2-Amino-4-hydroxy-6-hydroxymethyl-7,8-dihydropteridine diphosphate + 4-Aminobenzoate → Dihydropteroate + Diphosphate  (cytosol)
   Genes: 665937.3.peg.166

14. alkaline phosphatase (Dihydroneopterin), EC 3.1.3.1
   7,8-dihydroneopterin 3-triphosphate(4-) + 3 H2O → Dihydroneopterin + 2 H+ + 3 phosphate  (cytosol)
   Genes: 665937.3.peg.167

15. dihydroneopterin aldolase
   Dihydroneopterin → 2-Amino-4-hydroxy-6-hydroxymethyl-7,8-dihydropteridine + glycolaldehyde  (cytosol)
   Genes: 665937.3.peg.165

16. 2-amino-4-hydroxy-6-hydroxymethyldihydropteridine diphosphokinase
   2-Amino-4-hydroxy-6-hydroxymethyl-7,8-dihydropteridine + ATP → 2-Amino-4-hydroxy-6-hydroxymethyl-7,8-dihydropteridine diphosphate + AMP + H+  (cytosol)
   Genes: 665937.3.peg.165

17. dihydroneopterin aldolase
   Dihydroneopterin → 6-hydroxymethyl dihydropterin + glycolaldehyde  (cytosol)
   Genes: 665937.3.peg.165

18. 6-hydroxymethyl-dihydropterin pyrophosphokinase, EC 2.7.6.3
   6-hydroxymethyl dihydropterin + ATP → 6-hydroxymethyl-dihydropterin pyrophosphate + AMP + H+  (cytosol)
   Genes: 665937.3.peg.165

19. Meso-diaminopimelate D-dehydrogenase
   meso-2,6-Diaminoheptanedioate + H2O + NADP+ ⇌ H+ + L-2-Amino-6-oxopimelate + NADPH + Ammonium  (cytosol)
   Genes: 665937.3.peg.3459

20. Dihydroneopterin triphosphate pyrophosphatase, EC 3.6.1.67
   7,8-dihydroneopterin 3-triphosphate(4-) + H2O → Dihydroneopterin monophosphate + H+ + Diphosphate  (cytosol)
   Genes: 665937.3.peg.167

21. 5-Formethyltetrahydrofolate Cyclo-Ligase, EC 6.3.3.2
   5-formyltetrahydrofolate(2-) + ATP → ADP + 5,10-Methenyltetrahydrofolate + phosphate  (cytosol)
   Genes: 665937.3.peg.2157

22. Methylenetetrahydrofolate Dehydrogenase (NADP), EC 1.5.1.5
   5,10-Methylenetetrahydrofolate + NADP+ ⇌ 5,10-Methenyltetrahydrofolate + NADPH  (cytosol)
   Genes: 665937.3.peg.681

23. methylenetetrahydrofolate reductase NADPH2
   5-Methyltetrahydrofolate + NADP+ ⇌ 2 H+ + 5,10-Methylenetetrahydrofolate + NADPH  (cytosol)
   Genes: 665937.3.peg.462

24. 5-Methyltetrahydrofolate:NAD+ Oxidoreductase / Ec:1.5.1.20
   5-Methyltetrahydrofolate + NAD+ ⇌ 2 H+ + 5,10-Methylenetetrahydrofolate + NADH  (cytosol)
   Genes: 665937.3.peg.462

25. GTP 7, 8-8, 9-Dihydrolase, EC 3.5.4.16
   GTP + H2O → Formamidopyrimidine nucleoside triphosphate  (cytosol)
   Genes: 665937.3.peg.3443 and 665937.3.peg.3444

26. Formamidopyrimidine Nucleoside Triphosphate 7, 8-8, 9-Dihydrolase, EC 3.5.4.16
   Formamidopyrimidine nucleoside triphosphate + H2O → 2,5-Diaminopyrimidine nucleoside triphosphate + Formate + H+  (cytosol)
   Genes: 665937.3.peg.3443 and 665937.3.peg.3444

27. GTP 7, 8-8, 9-Dihydrolase, EC 3.5.4.16
   2,5-Diaminopyrimidine nucleoside triphosphate → 2,5-Diamino-6-(5-triphosphoryl-3,4-trihydroxy-2-oxopentyl)- amino-4-oxopyrimidine  (cytosol)
   Genes: 665937.3.peg.3443 and 665937.3.peg.3444

28. 2-Amino-4-Hydroxy-6- (Erythro-1, 2, 3-Trihydroxypropyl) Dihydropteridine Triphosphate 7, 8-8, 9-Dihydrolase, EC 3.5.4.16
   7,8-dihydroneopterin 3-triphosphate(4-) + H2O → 2,5-Diamino-6-(5-triphosphoryl-3,4-trihydroxy-2-oxopentyl)- amino-4-oxopyrimidine  (cytosol)
   Genes: 665937.3.peg.3443 and 665937.3.peg.3444